AGORA2 Streptococcus mutans M2A: Aminosugar metabolism
Organism: Streptococcus mutans M2A
12 reactions and 18 genes.

- N-acetyl-D-glucosamine + ATP => N-acetyl-D-glucosamine 6-phosphate(2-) + ADP + H+ in the cytosol. N-Acetylglucosamine Kinase (EC 2.7.1.59), no gene assigned.
- N-acetyl-D-glucosamine 6-phosphate(2-) <=> N-Acetyl-D-glucosamine 1-phosphate in the cytosol. Phosphoacetylglucosamine Mutase (EC 5.4.2.3), encoded by SMU74_RS08790 or WP_002283723.1.
- N-Acetyl-D-glucosamine 1-phosphate + H+ + UTP => Diphosphate + UDP-N-acetyl-alpha-D-glucosamine(2-) in the cytosol. UDP-N-Acetylglucosamine Diphosphorylase (EC 2.7.7.23), encoded by (SMU74_RS01390 and SMU74_RS01390) or (SMU74_RS07695 or I6L88_RS02030).
- UDP-N-acetyl-alpha-D-glucosamine(2-) <=> UDP-N-acetyl-D-mannosamine in the cytosol. UDP-N-acetylglucosamine 2-epimerase (EC 5.1.3.14), encoded by wecB or SMU74_RS05040.
- UDP-N-acetyl-D-mannosamine + Undecaprenyl diphospho N-acetyl-glucosamine <=> N-Acetyl-beta-D-mannosaminyl-1,4-N-acetyl-D- glucosaminyldiphosphoundecaprenol + H+ + UDP in the cytosol. beta-1,4-N-acetylmannosaminyltransferase (EC 2.4.1.187), no gene assigned.
- H2O + UDP-N-acetyl-alpha-D-glucosamine(2-) <=> N-acetyl-D-mannosamine + H+ + UDP in the cytosol. UDP-N-acetyl-D-glucosamine 2-epimerase (Hydrolysis) (EC 3.2.1.183, 5.1.3.14, 5.1.3.7), encoded by SMU74_RS05040 or wecB.
- UDP-N-acetyl-alpha-D-glucosamine(2-) <=> UDP-N-acetyl-D-galactosamine(2-) in the cytosol. UDP-N-Acetylglucosamine 4-Epimerase (EC 5.1.3.7), encoded by SMU74_RS03155 or SMU74_RS02205.
- Phosphoenolpyruvate + UDP-N-acetyl-alpha-D-glucosamine(2-) <=> phosphate + UDP-N-acetyl-3-O-(1-carboxyvinyl)-D-glucosamine in the cytosol. UDP-N-acetylglucosamine 1-carboxyvinyltransferase (EC 2.5.1.7), encoded by WP_002287652.1 or SMU74_RS07845 or SMU74_RS07630 or murA.
- N-acetyl-D-glucosamine 6-phosphate(2-) + H2O => Acetate + D-Glucosamine 6-phosphate in the cytosol. N-Acetylglucosamine-6-Phosphate Deacetylase (EC 3.5.1.25), encoded by SMU74_RS03795 or WP_019313088.1.
- D-Glucosamine 6-phosphate + H2O => D-Fructose 6-phosphate + Ammonium in the cytosol. Glucosamine-6-Phosphate Deaminase (EC 3.5.99.6), encoded by SMU74_RS00705.
- D-Fructose 6-phosphate + L-glutamine => D-Glucosamine 6-phosphate + L-glutamate in the cytosol. Glutamine-Fructose-6-Phosphate Transaminase (EC 2.6.1.16), encoded by SMU74_RS07910 or SMU74_RS06870.
- UDP-glucosamine <=> UDP-galactosamine in the cytosol. UDPglucosamine 4-epimerase, encoded by SMU74_RS03155 or SMU74_RS02205.

Genes: SMU74_RS08790, WP_002283723.1, SMU74_RS03795, WP_019313088.1, SMU74_RS03155, SMU74_RS02205, SMU74_RS00705, SMU74_RS07910, SMU74_RS06870, wecB, SMU74_RS05040, WP_002287652.1, SMU74_RS07845, SMU74_RS07630, murA, SMU74_RS01390, SMU74_RS07695, I6L88_RS02030